AGORA2 Helicobacter pylori GAM42Ai: O-glycan degradation
Organism: Helicobacter pylori GAM42Ai
4 reactions and 1 gene.
Reactions are grouped by the subsystem they have in other AGORA2 strains.

1. GD1b synthase (GD1BS)
   CMP-N-acetyl-beta-neuraminate(2-) + ganglioside GM1 <-> CMP + GD1b + H+  (cytoplasm)
   Genes: HMPREF1424_RS09275

2. GD2 synthase (GD2S)
   N-Acetyl-D-galactosaminyl-1,4-beta-N-acetylneuraminyl-2,3-alpha-D- galactosyl-1,4-beta-D-glucosylceramide + CMP-N-acetyl-beta-neuraminate(2-) <-> CMP + GD2 + H+  (cytoplasm)
   Genes: HMPREF1424_RS09275

3. GQ1 synthase (GQ1S)
   CMP-N-acetyl-beta-neuraminate(2-) + GT1a <-> CMP + GQ1 + H+  (cytoplasm)
   Genes: HMPREF1424_RS09275

4. GT1b synthase (GT1BS)
   CMP-N-acetyl-beta-neuraminate(2-) + N-acetylneuraminosyl-D-galactosyl-N-acetyl-D-galactosaminyl-(N-acetylneuraminosyl)-D-galactosyl-D-glucosylceramide dianion <-> CMP + GT1b + H+  (cytoplasm)
   Genes: HMPREF1424_RS09275